Cardiolipin Biosynthesis CL(16:0/20:3(11Z,14Z,17Z)/18:2(9Z,12Z)/20:4(5Z,8Z,11Z,14Z)) (SMP0207262)

Organism: Homo sapiens
Category: Metabolite Pathway / Metabolic

Reactions among these elements:
1. Dihydroxyacetone phosphate + NADH => Glycerol 3-phosphate + NAD; enzyme: Glycerol-3-phosphate dehydrogenase [NAD(+)], cytoplasmic (GPD1)

Proteins:
Glycerol-3-phosphate dehydrogenase [NAD(+)], cytoplasmic (GPD1, P21695); 1-Acyl-sn-glycerol-3-phosphate acyltransferase epsilon (AGPAT5, Q9NUQ2); Phosphatidate cytidylyltransferase 2 (CDS2, O95674); CDP-diacylglycerol--glycerol-3-phosphate 3-phosphatidyltransferase, mitochondrial (PGS1, Q32NB8); Phosphatidylglycerophosphatase and protein-tyrosine phosphatase 1 (PTPMT1, Q8WUK0); Cardiolipin synthase (CRLS1, Q9UJA2); Glycerol-3-phosphate acyltransferase

Genes in the diagram:
GPAM

Metabolites:
CDP-DG(18:2(9Z,12Z)/20:4(5Z,8Z,11Z,14Z)); Coenzyme A; Cytidine monophosphate; Cytidine triphosphate; Dihydroxyacetone phosphate; Eicosatrienoyl-CoA; Glycerol 3-phosphate; Hydrogen Ion; LysoPA(16:0/0:0); NAD; NADH; PG(16:0/16:0); Phosphate; Pyrophosphate; Water

Summary:
Cardiolipin (CL) is an important component of the inner mitochondrial membrane where it constitutes about 20% of the total lipid composition. It is essential for the optimal function of numerous enzymes that are involved in mitochondrial energy metabolism (Wikipedia). Cardiolipin biosynthesis occurs mainly in the mitochondria, but there also exists an alternative synthesis route for CDP-diacylglycerol that takes place in the endoplasmic reticulum. This second route may supplement this pathway. All membrane-localized enzymes are coloured dark green in the image. First, dihydroxyacetone phosphate (or glycerone phosphate) from glycolysis is used by the cytosolic enzyme glycerol-3-phosphate dehydrogenase [NAD(+)] to synthesize sn-glycerol 3-phosphate. Second, the mitochondrial outer membrane enzyme glycerol-3-phosphate acyltransferase esterifies an acyl-group to the sn-1 position of sn-glycerol 3-phosphate to form 1-acyl-sn-glycerol 3-phosphate (lysophosphatidic acid or LPA). Third, the enzyme 1-acyl-sn-glycerol-3-phosphate acyltransferase converts LPA into phosphatidic acid (PA or 1,2-diacyl-sn-glycerol 3-phosphate) by esterifying an acyl-group to the sn-2 position of the glycerol backbone. PA is then transferred to the inner mitochondrial membrane to continue cardiolipin synthesis. Fourth, magnesium-dependent phosphatidate cytidylyltransferase catalyzes the conversion of PA into CDP-diacylglycerol. Fifth, CDP-diacylglycerol--glycerol-3-phosphate 3-phosphatidyltransferase synthesizes phosphatidylglycerophosphate (PGP). Sixth, phosphatidylglycerophosphatase and protein-tyrosine phosphatase dephosphorylates PGP to form phosphatidylglycerol (PG). Last, cardiolipin synthase catalyzes the synthesis of cardiolipin by transferring a phosphatidyl group from a second CDP-diacylglycerol to PG. It requires a divalent metal cation cofactor.

References:
PMID 16678169, PMID 21173190, PMID 22409430, PMID 16460752, PMID 24549054, PMID 7772607, PMID 14702039, PMID 17974005